Galactose metabolism in Blautia sp. CAG:237 (metagenomic species pangenome msp_0189)
Subsystem of Gut microbiome atlas model msp_0189, a genome-scale metabolic model of Blautia sp. CAG:237 (metagenomic species pangenome msp_0189). It holds 23 reactions.
The model file names no subsystems; reactions are grouped by the subsystem or pathway that their identifiers have in BiGG, VMH, KEGG or MetaCyc, so a group may be only a fragment of its pathway.

reaction | equation | compartment | EC | gene rule | PMID
rxn00214: UDPglucose 4-epimerase | UDP-glucose <-> UDP-galactose | cytosol | 5.1.3.2 | - | -
rxn00358: UDP-D-galactopyranose furanomutase | UDP-galactose <-> UDP-D-galacto-1,4-furanose | cytosol | 5.4.99.9 | - | -
rxn00701: UDPglucose:alpha-D-galactose-1-phosphate uridylyltransferase | UDP-glucose + D-Galactose 1-phosphate <-> UDP-galactose + Glucose-1-phosphate | cytosol | 2.7.7.12 | - | -
rxn00819: Galactosylglycerol galactohydrolase | H2O + Galactosylglycerol -> Glycerol + Galactose | cytosol | 3.2.1.22 | - | -
rxn00808: ATP:D-galactose 1-phosphotransferase | ATP + Galactose -> ADP + D-Galactose 1-phosphate | cytosol | 2.7.1.6 | - | -
rxn11551: D-Galactose:NAD+ 1-oxidoreductase | NADH + H+ + Galactose <-> NAD + Dulcose | cytosol | 1.1.1.21 | - | -
rxn11552: D-Galactose:NADP+ 1-oxidoreductase | NADPH + H+ + Galactose <-> NADP + Dulcose | cytosol | 1.1.1.21 | - | -
rxn00890: 1-alpha-D-Galactosyl-myo-inositol galactohydrolase | H2O + Galactinol -> Galactose + L-Inositol | cytosol | 3.2.1.22 | - | -
rxn00977: Epimelibiose galactohydrolase | H2O + Epimelibiose -> Galactose + D-Mannose | cytosol | 3.2.1.22 | - | -
rxn02093: Melibiitol galactohydrolase | H2O + Melibiitol -> Galactose + Sorbitol | cytosol | 3.2.1.22 | - | -
rxn02596: a-galactosidase (stachyose) | H2O + Stachyose -> Galactose + Melitose | cytosol | 3.2.1.22 | - | -
rxn00818: Raffinose galactohydrolase | H2O + Melitose -> Sucrose + Galactose | cytosol | 3.2.1.22 | - | -
rxn00575: alpha-D-Glucoside glucohydrolase | H2O + Sucrose -> D-Glucose + D-Fructose | cytosol | 3.2.1.20, 3.2.1.26, 3.2.1.48 | - | -
rxn01737: Raffinose fructohydrolase | H2O + Melitose -> D-Fructose + Melibiose | cytosol | 3.2.1.26 | - | -
rxn00817: alpha-D-Glucoside glucohydrolase | H2O + Melibiose -> D-Glucose + Galactose | cytosol | 3.2.1.20, 3.2.1.22 | - | -
rxn02597: Stachyose fructohydrolase | H2O + Stachyose -> D-Fructose + Manninotriose | cytosol | 3.2.1.26 | - | -
rxn03838 | H2O + Manninotriose -> Galactose + Melibiose | cytosol | 3.2.1.22 | - | -
rxn03856: Galactitol-1-phosphate:NAD oxidoreductase | NAD + Galactitol 1-phosphate <-> NADH + H+ + D-Tagatose 6-phosphate | cytosol | 1.1.1.251 | - | -
rxn02314: ATP:D-tagatose-6-phosphate 1-phosphotransferase | ATP + D-Tagatose 6-phosphate -> ADP + D-Tagatose 1,6-biphosphate | cytosol | 2.7.1.11, 2.7.1.144, 2.7.1.145, 2.7.1.56 | - | -
rxn00787: D-Tagatose 1,6-bisphosphate triosephosphate lyase | D-Tagatose 1,6-biphosphate <-> Glycerone-phosphate + Glyceraldehyde3-phosphate | cytosol | 4.1.2.40 | - | -
rxn02317: ITP:D-Tagatose 6-phosphate 1-phosphotransferase | ITP + D-Tagatose 6-phosphate <-> IDP + D-Tagatose 1,6-biphosphate | cytosol | 2.7.1.11 | - | -
rxn02315: CTP:D-Tagatose 6-phosphate 1-phosphotransferase | CTP + D-Tagatose 6-phosphate -> CDP + D-Tagatose 1,6-biphosphate | cytosol | 2.7.1.11 | - | -
rxn02316: UTP:D-Tagatose 6-phosphate 1-phosphotransferase | UTP + D-Tagatose 6-phosphate -> UDP + D-Tagatose 1,6-biphosphate | cytosol | 2.7.1.11 | - | -